Fructose and mannose metabolism in an organism or community that the file does not name
Subsystem of bin39_SPAdes_re-assembly_contigs.fa_assembly.RAST.mdl (vicru93/Community-scale-metabolic-modelling-in-AD), a genome-scale metabolic model of an organism or community that the file does not name. It holds 4 reactions and 9 genes.
The model file names no subsystems; reactions are grouped by the subsystem or pathway that their identifiers have in BiGG, VMH, KEGG or MetaCyc, so a group may be only a fragment of its pathway.

- NADP + GDP-L-fucose <-> NADPH + H+ + GDP-4-dehydro-D-rhamnose in the cytosol. GDP-L-fucose:NADP+ 4-oxidoreductase (3,5-epimerizing) (EC 1.1.1.271), encoded by bin39_SPAdes_re-assembly_contigs.fa_assembly.RAST.CDS.503_mRNA and bin39_SPAdes_re-assembly_contigs.fa_assembly.RAST.CDS.503. Rhea 18888; KEGG R05692; MetaNetX MNXR138477.
- NAD + Sorbitol <-> NADH + H+ + D-Fructose in the cytosol. D-Glucitol:NAD+ 2-oxidoreductase (EC 1.1.1.14, 1.1.1.15), encoded by bin39_SPAdes_re-assembly_contigs.fa_assembly.RAST.CDS.1172_mRNA and bin39_SPAdes_re-assembly_contigs.fa_assembly.RAST.CDS.1172. KEGG R00875; MetaNetX MNXR138822.
- L-Fucose <-> L-Fuculose in the cytosol. L-fucose aldose-ketose-isomerase (EC 5.3.1.25, 5.3.1.3), encoded by bin39_SPAdes_re-assembly_contigs.fa_assembly.RAST.CDS.1149 and bin39_SPAdes_re-assembly_contigs.fa_assembly.RAST.CDS.1624. KEGG R03163; MetaNetX MNXR107994.
- D-mannose-6-phosphate <-> D-Mannose1-phosphate in the cytosol. D-Mannose 6-phosphate 1,6-phosphomutase (EC 5.4.2.8), encoded by bin39_SPAdes_re-assembly_contigs.fa_assembly.RAST.CDS.40 and bin39_SPAdes_re-assembly_contigs.fa_assembly.RAST.CDS.167_mRNA and bin39_SPAdes_re-assembly_contigs.fa_assembly.RAST.CDS.167. Rhea 11143; KEGG R01818; MetaNetX MNXR101729, MNXR138640.

Genes: bin39_SPAdes_re-assembly_contigs.fa_assembly.RAST.CDS.503_mRNA, bin39_SPAdes_re-assembly_contigs.fa_assembly.RAST.CDS.503, bin39_SPAdes_re-assembly_contigs.fa_assembly.RAST.CDS.1172_mRNA, bin39_SPAdes_re-assembly_contigs.fa_assembly.RAST.CDS.1172, bin39_SPAdes_re-assembly_contigs.fa_assembly.RAST.CDS.1149, bin39_SPAdes_re-assembly_contigs.fa_assembly.RAST.CDS.1624, bin39_SPAdes_re-assembly_contigs.fa_assembly.RAST.CDS.40, bin39_SPAdes_re-assembly_contigs.fa_assembly.RAST.CDS.167_mRNA, bin39_SPAdes_re-assembly_contigs.fa_assembly.RAST.CDS.167